TCA Cycle in an organism or community that the file does not name
Subsystem of AAA044D11Balanced (celawson87/reverseEcology), a genome-scale metabolic model of an organism or community that the file does not name. It holds 4 reactions and 2 genes.

1. citrate hydro-lyase (rxn00973), EC 4.2.1.3
   Citrate <-> Isocitrate  (cytoplasm)
   Genes: unknown genes and kb|g.236171.CDS.331

2. Isocitrate:NADP+ oxidoreductase (decarboxylating) (rxn01387), EC 1.1.1.42
   NADP + Isocitrate <-> H+ + Oxalosuccinate + NADPH  (cytoplasm)
   Genes: kb|g.236171.CDS.31

3. Oxalosuccinate:NADP+ oxidoreductase (decarboxylating) (rxn00199), EC 1.1.1.42
   H+ + Oxalosuccinate -> CO2 + 2-Oxoglutarate  (cytoplasm)
   Genes: kb|g.236171.CDS.31

4. citrate hydro-lyase (rxn00974), EC 4.2.1.3, 4.2.1.4
   Citrate <-> H2O + cis-Aconitate  (cytoplasm)
   Genes: unknown gene and kb|g.236171.CDS.331

Genes: kb|g.236171.CDS.31, kb|g.236171.CDS.331